KBase model GCF_000231405.2: Alternate Carbon Metabolism
Organism: Desulfitobacterium metallireducens DSM 15288
5 reactions and 6 genes.
The model file names no subsystems; reactions are grouped by the subsystem or pathway that their identifiers have in BiGG, VMH, KEGG or MetaCyc, so a group may be only a fragment of its pathway.

1. Lactose galactohydrolase, EC 3.2.1.108, 3.2.1.23
   H2O + LACT ⇌ D-Glucose + Galactose  (cytosol)
   Genes: DESME_RS11920

2. Amylomaltase (maltohexaose), EC 2.4.1.25
   Maltose + Maltohexaose ⇌ D-Glucose + Maltoheptaose  (cytosol)
   Genes: DESME_RS07840

3. Glycolate oxidase
   Glycolate + Ubiquinone-8 ⇌ Glyoxalate + Ubiquinol-8  (cytosol)
   Genes: DESME_RS13150 and DESME_RS13155 and DESME_RS13160 and DESME_RS13990

4. Glycolate oxidase
   Glycolate + Menaquinone 8 → Glyoxalate + Menaquinol 8  (cytosol)
   Genes: DESME_RS13150 and DESME_RS13990 and DESME_RS13155 and DESME_RS13160

5. Glycolate oxidase
   Glycolate + 2-Demethylmenaquinone 8 → Glyoxalate + 2-Demethylmenaquinol 8  (cytosol)
   Genes: DESME_RS13150 and DESME_RS13990 and DESME_RS13155 and DESME_RS13160

Genes: DESME_RS11920, DESME_RS13150, DESME_RS13155, DESME_RS13160, DESME_RS13990, DESME_RS07840